Galactose metabolism in Bacteroides uniformis
Subsystem of 820.5511 (emmamglass/PATHGENN), a genome-scale metabolic model of Bacteroides uniformis. It holds 20 reactions and 58 genes.
The model file names no subsystems; reactions are grouped by the subsystem or pathway that their identifiers have in BiGG, VMH, KEGG or MetaCyc, so a group may be only a fragment of its pathway.
Identifiers like psac:PSM36_3059 are KEGG genes, often of other species, which seem to stand in for this genome's matching genes.

1. Galactosylglycerol Galactohydrolase (rxn34772_c), EC 3.2.1.22
   Galactosylglycerol + H2O ⇌ Glycerol + Galactose  (cytosol)
   Genes: psac:PSM36_3059 or bun:Bun01g_01040 or bcel:BcellWH2_00729 or rdp:RD2015_1133 or bun:Bun01g_23620

2. Manninotriose Galactohydrolase (rxn34778_c), EC 3.2.1.22
   Manninotriose + H2O ⇌ Galactose + Melibiose  (cytosol)
   Genes: psac:PSM36_3059 or bun:Bun01g_01040 or bcel:BcellWH2_00729 or rdp:RD2015_1133 or bun:Bun01g_23620

3. Melibiitol Galactohydrolase (rxn34777_c), EC 3.2.1.22
   Melibiitol + H2O ⇌ Sorbitol + Galactose  (cytosol)
   Genes: psac:PSM36_3059 or bun:Bun01g_01040 or bcel:BcellWH2_00729 or rdp:RD2015_1133 or bun:Bun01g_23620

4. Epimelibiose Galactohydrolase (rxn34769_c), EC 3.2.1.22
   Epimelibiose + H2O ⇌ D-Mannose + Galactose  (cytosol)
   Genes: psac:PSM36_3059 or bun:Bun01g_01040 or bcel:BcellWH2_00729 or rdp:RD2015_1133 or bun:Bun01g_23620

5. 3-O-Alpha-D-Galactosyl-1D-Myo-Inositol Galactohydrolase (rxn34779_c), EC 3.2.1.22
   Galactinol + H2O ⇌ L-Inositol + Galactose  (cytosol)
   Genes: psac:PSM36_3059 or bun:Bun01g_01040 or bcel:BcellWH2_00729 or rdp:RD2015_1133 or bun:Bun01g_23620

6. ATP:D-galactose 1-phosphotransferase (rxn34770_c), EC 2.7.1.6
   ATP + Galactose ⇌ D-Galactose 1-phosphate + ADP + H+  (cytosol)
   Genes: bun:Bun01g_21820

7. Melibiose Galactohydrolase (rxn15139_c), EC 3.2.1.22
   Melibiose + H2O ⇌ alpha-D-Galactose + ALPHA-D-GLUCOSE  (cytosol)
   Genes: psac:PSM36_3059 or bun:Bun01g_01040 or bcel:BcellWH2_00729 or rdp:RD2015_1133 or bun:Bun01g_23620

8. R06070 (rxn38342_c), EC 3.2.1.-, 3.2.1.22
   Melitose + H2O ⇌ Sucrose + alpha-D-Galactose  (cytosol)
   Genes: psac:PSM36_3059 or bun:Bun01g_01040 or bcel:BcellWH2_00729 or rdp:RD2015_1133 or bun:Bun01g_23620

9. Sucrose Alpha-Glucohydrolase (rxn33488_c), EC 3.2.1.10, 3.2.1.20, 3.2.1.26
   H2O + Sucrose ⇌ D-Fructose + ALPHA-D-GLUCOSE  (cytosol)
   Genes: bun:Bun01g_02740 or gwc:GWCH70_0704 or pgo:FSB84_14530 or gsr:GS3922_12440 or bun:Bun01g_03950 or acm:AciX9_0202 or bun:Bun01g_18140 or bun:Bun01g_08100 or bun:Bun01g_01050 or bun:Bun01g_28670 or bis:DXK01_013485 or hmn:HM131_08590 or bun:Bun01g_08280 or bcel:BcellWH2_04493 or bvu:BVU_0133 or kpj:N559_3834 or hyj:FHG12_11455 or bun:Bun01g_08500

10. Stachyose Fructohydrolase (rxn33560_c), EC 3.2.1.26
   H2O + Stachyose ⇌ D-Fructose + Manninotriose  (cytosol)
   Genes: bun:Bun01g_18140 or kpj:N559_3834

11. Raffinose Fructohydrolase (rxn31954_c), EC 3.2.1.26
   H2O + Melitose ⇌ D-Fructose + Melibiose  (cytosol)
   Genes: bun:Bun01g_18140 or kpj:N559_3834

12. Lactose galactohydrolase (rxn35560_c), EC 3.2.1.108
   beta-Lactose + H2O ⇌ beta D-Galactose + ALPHA-D-GLUCOSE  (cytosol)
   Genes: alus:STSP2_02465 or bzg:C4H11_02260 or bxy:BXY_10630 or bhl:Bache_0603 or bun:Bun01g_10570 or fgg:FSB75_17425 or bun:Bun01g_03890 or bun:Bun01g_19170 or bun:Bun01g_04680 or bun:Bun01g_02710 or alus:STSP2_02529 or bun:Bun01g_38330 or vbh:CMV30_06060 or bcel:BcellWH2_03347 or bun:Bun01g_00360 or bun:Bun01g_14850 or fek:C1H87_18055 or afd:Alfi_1849 or bun:Bun01g_08480 or lrs:PX52LOC_03356 or tsc:TSC_c19250 or bun:Bun01g_03960 or bis:DXK01_003860 or marf:CJ739_723 or bun:Bun01g_03980

13. R03634 (rxn38341_c), EC 3.2.1.22
   Stachyose + H2O ⇌ Melitose + alpha-D-Galactose  (cytosol)
   Genes: psac:PSM36_3059 or bun:Bun01g_01040 or bcel:BcellWH2_00729 or rdp:RD2015_1133 or bun:Bun01g_23620

14. CTP:D-Tagatose 6-phosphate 1-phosphotransferase (rxn32803_c), EC 2.7.1.11
   D-Tagatose 6-phosphate + CTP ⇌ CDP + D-Tagatose 1,6-biphosphate + H+  (cytosol)
   Genes: bun:Bun01g_37660

15. ITP:D-Tagatose 6-phosphate 1-phosphotransferase (rxn32571_c), EC 2.7.1.11
   ITP + D-Tagatose 6-phosphate ⇌ IDP + H+ + D-Tagatose 1,6-biphosphate  (cytosol)
   Genes: bun:Bun01g_37660

16. UTP:D-Tagatose 6-phosphate 1-phosphotransferase (rxn32492_c), EC 2.7.1.11
   UTP + D-Tagatose 6-phosphate ⇌ UDP + H+ + D-Tagatose 1,6-biphosphate  (cytosol)
   Genes: bun:Bun01g_37660

17. ATP:D-tagatose-6-phosphate 1-phosphotransferase (rxn33087_c), EC 2.7.1.11, 2.7.1.144, 2.7.1.56
   ATP + D-Tagatose 6-phosphate ⇌ ADP + H+ + D-Tagatose 1,6-biphosphate  (cytosol)
   Genes: bun:Bun01g_37660 or bun:Bun01g_09680

18. 4-epimerase (rxn38829_c), EC 5.1.3.2
   UDP-glucose ⇌ UDP-galactose  (cytosol)
   Genes: nfl:COO91_07566 or mko:MKLM6_0231 or bvs:BARVI_07710 or bun:Bun01g_26820 or fcr:HYN56_01755

19. UDP-D-galactopyranose furanomutase (rxn00358_c), EC 5.4.99.9
   UDP-galactose ⇌ UDP-D-galacto-1,4-furanose  (cytosol)
   Genes: atm:ANT_29290

20. Protein-N(pai)-phosphohistidine:sugar N(pai)-phosphotransferase (rxn06934_c), EC 2.7.1.69
   Dulcose + Protein N-pros-phosphohistidine ⇌ Galactitol 1-phosphate + Protein histidine  (cytosol)
   Genes: bun:Bun01g_15850

Genes: psac:PSM36_3059, bun:Bun01g_01040, bcel:BcellWH2_00729, rdp:RD2015_1133, bun:Bun01g_23620, alus:STSP2_02465, bzg:C4H11_02260, bxy:BXY_10630, bhl:Bache_0603, bun:Bun01g_10570, fgg:FSB75_17425, bun:Bun01g_03890, bun:Bun01g_19170, bun:Bun01g_04680, bun:Bun01g_02710, alus:STSP2_02529, bun:Bun01g_38330, vbh:CMV30_06060, bcel:BcellWH2_03347, bun:Bun01g_00360, bun:Bun01g_14850, fek:C1H87_18055, afd:Alfi_1849, bun:Bun01g_08480, lrs:PX52LOC_03356, tsc:TSC_c19250, bun:Bun01g_03960, bis:DXK01_003860, marf:CJ739_723, bun:Bun01g_03980, bun:Bun01g_37660, bun:Bun01g_09680, bun:Bun01g_02740, gwc:GWCH70_0704, pgo:FSB84_14530, gsr:GS3922_12440, bun:Bun01g_03950, acm:AciX9_0202, bun:Bun01g_18140, bun:Bun01g_08100, bun:Bun01g_01050, bun:Bun01g_28670, bis:DXK01_013485, hmn:HM131_08590, bun:Bun01g_08280, bcel:BcellWH2_04493, bvu:BVU_0133, kpj:N559_3834, hyj:FHG12_11455, bun:Bun01g_08500, atm:ANT_29290, nfl:COO91_07566, mko:MKLM6_0231, bvs:BARVI_07710, bun:Bun01g_26820, fcr:HYN56_01755, bun:Bun01g_15850, bun:Bun01g_21820